Pathway: Metabolic pathways - Neisseria flavescens (part 5 of 6)
KEGG pathway nfv01100
Organism: Neisseria flavescens (Prokaryotes > Bacteria > Betaproteobacteria > Neisseria)
Genes are placed on KEGG's reference pathway by orthology. The organism may not use every step.

[Further reactions]
* 1-Acyl-sn-glycerol 3-phosphate <=> Phosphatidate. Phosphatidate + CoA <=> 1-Acyl-sn-glycerol 3-phosphate + Acyl-CoA (R02241, EC 2.3.1.51). Catalysed by 1-acyl-sn-glycerol-3-phosphate acyltransferase: FAH67_05120, FAH67_05445, FAH67_10685.
* 2,5-Dioxopentanoate <=> 2-Oxoglutarate. 2,5-Dioxopentanoate + NADP+ + H2O <=> 2-Oxoglutarate + NADPH + H+ (R00264, EC 1.2.1.3). Catalysed by aldehyde dehydrogenase (NAD+): FAH67_06180.
* (S)-1-Pyrroline-5-carboxylate <=> L-Proline. L-Proline + NAD+ <=> (S)-1-Pyrroline-5-carboxylate + NADH + H+ (R01248, EC 1.5.1.2). Catalysed by pyrroline-5-carboxylate reductase: FAH67_09710.
* Succinate semialdehyde <=> Succinate. Succinate semialdehyde + NAD+ + H2O <=> Succinate + NADH + H+ (R00713, EC 1.2.1.16, 1.2.1.24). Catalysed by succinate-semialdehyde dehydrogenase / glutarate-semialdehyde dehydrogenase: FAH67_03620; succinate-semialdehyde dehydrogenase: FAH67_05525.
* Succinate semialdehyde <=> Succinate. Succinate semialdehyde + NADP+ + H2O <=> Succinate + NADPH + H+ (R00714, EC 1.2.1.16, 1.2.1.79). Catalysed by succinate-semialdehyde dehydrogenase / glutarate-semialdehyde dehydrogenase: FAH67_03620; succinate-semialdehyde dehydrogenase: FAH67_05525.
* Prephenate <=> L-Arogenate. Oxaloacetate + L-Arogenate <=> L-Aspartate + Prephenate (R01731, EC 2.6.1.57). Catalysed by aromatic-amino-acid transaminase: FAH67_06560.
* L-Arogenate <=> L-Phenylalanine. L-Arogenate <=> L-Phenylalanine + H2O + CO2 (R00691, EC 4.2.1.51). Catalysed by chorismate mutase / prephenate dehydratase: pheA.
* Hexadecanoic acid <=> Palmitoyl-CoA. ATP + Hexadecanoic acid + CoA <=> AMP + Palmitoyl-CoA + Diphosphate (R01280, EC 6.2.1.3). Catalysed by long-chain-fatty-acid---CoA ligase: FAH67_01810, FAH67_02280.
* Ubiquinone + NADH + H+ => Ubiquinol + NAD+. Ubiquinone + NADH + H+ + 4 H+ <=> Ubiquinol + NAD+ + 4 H+ (R11945, EC 7.1.1.2). Catalysed by NADH-quinone oxidoreductase subunit A: FAH67_08685; NADH-quinone oxidoreductase subunit B: FAH67_08690; NADH-quinone oxidoreductase subunit C: FAH67_08695; NADH-quinone oxidoreductase subunit D: nuoD (FAH67_08700); NADH-quinone oxidoreductase subunit E: nuoE (FAH67_08705); NADH-quinone oxidoreductase subunit F: FAH67_02700, nuoF (FAH67_08715); NADH-quinone oxidoreductase subunit G: FAH67_08725; NADH-quinone oxidoreductase subunit H: nuoH (FAH67_08730); NADH-quinone oxidoreductase subunit I: nuoI (FAH67_08735); NADH-quinone oxidoreductase subunit J: FAH67_08740; NADH-quinone oxidoreductase subunit K: nuoK (FAH67_08745); NADH-quinone oxidoreductase subunit L: nuoL (FAH67_08760); NADH-quinone oxidoreductase subunit M: FAH67_08775; NADH-quinone oxidoreductase subunit N: nuoN (FAH67_08780).
* D-Ribose 5-phosphate <=> 5-Phospho-alpha-D-ribose 1-diphosphate. ATP + D-Ribose 5-phosphate <=> AMP + 5-Phospho-alpha-D-ribose 1-diphosphate (R01049, EC 2.7.6.1). Catalysed by ribose-phosphate pyrophosphokinase: FAH67_03385.
* 2-Oxoadipate <=> Glutaryl-CoA. 2-Oxoadipate + CoA + NAD+ <=> Glutaryl-CoA + CO2 + NADH + H+ (R01933, EC 1.2.1.-). Catalysed by dihydrolipoyl dehydrogenase: lpdA, FAH67_05435; 2-oxoglutarate dehydrogenase E2 component (dihydrolipoamide succinyltransferase): odhB.
* Malonyl-[acyl-carrier protein] + Hexadecanoyl-[acp] <=> 3-Oxostearoyl-[acp]. Hexadecanoyl-[acp] + Malonyl-[acyl-carrier protein] <=> 3-Oxostearoyl-[acp] + Acyl-carrier protein + CO2 (R07762, EC 2.3.1.179, 2.3.1.41). Catalysed by 3-oxoacyl-[acyl-carrier-protein] synthase I: FAH67_05750, FAH67_08160; 3-oxoacyl-[acyl-carrier-protein] synthase II: FAH67_03270, fabF.
* 3-Oxostearoyl-[acp] <=> (3R)-3-Hydroxyoctadecanoyl-[acyl-carrier protein]. 3-Oxostearoyl-[acp] + NADPH + H+ <=> (3R)-3-Hydroxyoctadecanoyl-[acyl-carrier protein] + NADP+ (R07763, EC 1.1.1.100). Catalysed by 3-oxoacyl-[acyl-carrier protein] reductase: fabG.
* (3R)-3-Hydroxyoctadecanoyl-[acyl-carrier protein] <=> (2E)-Octadecenoyl-[acp]. (3R)-3-Hydroxyoctadecanoyl-[acyl-carrier protein] <=> (2E)-Octadecenoyl-[acp] + H2O (R07764, EC 2.3.1.-, 4.2.1.-). Catalysed by 3-hydroxyacyl-[acyl-carrier-protein] dehydratase: fabZ.
* (2E)-Octadecenoyl-[acp] <=> Octadecanoyl-[acyl-carrier protein]. (2E)-Octadecenoyl-[acp] + NADH + H+ <=> Octadecanoyl-[acyl-carrier protein] + NAD+ (R07765, EC 1.3.1.9). Catalysed by enoyl-[acyl-carrier protein] reductase I: fabI.
* Retinol <=> Retinal. Retinol + NAD+ <=> Retinal + NADH + H+ (R02124, EC 1.1.1.1). Catalysed by alcohol dehydrogenase, propanol-preferring: adhP (FAH67_06175).
* CoA <=> Acyl-carrier protein. CoA + Apo-[acyl-carrier protein] <=> Adenosine 3',5'-bisphosphate + Acyl-carrier protein (R01625, EC 2.7.8.7, 2.7.8.-). Catalysed by holo-[acyl-carrier protein] synthase: FAH67_03925; 4'-phosphopantetheinyl transferase: FAH67_05730.
* Propanoyl-CoA <=> Propanoyl phosphate. Propanoyl-CoA + Orthophosphate <=> Propanoyl phosphate + CoA (R00921, EC 2.3.1.8). Catalysed by phosphate acetyltransferase: FAH67_01525.
* Fumarate <=> L-Aspartate. L-Aspartate <=> Fumarate + Ammonia (R00490, EC 4.3.1.1). Catalysed by aspartate ammonia-lyase: aspA (FAH67_02930).
* L-Glutamate <=> L-Glutamine. L-Glutamine + H2O <=> L-Glutamate + Ammonia (R00256, EC 6.3.5.5). Catalysed by carbamoyl-phosphate synthase large subunit: carB; carbamoyl-phosphate synthase small subunit: carA.
* L-Glutamate <=> D-Glutamate (R00260, EC 5.1.1.3). Catalysed by glutamate racemase: FAH67_06020.
* L-Glutamate <=> (S)-1-Pyrroline-5-carboxylate. (S)-1-Pyrroline-5-carboxylate + NAD+ + 2 H2O <=> L-Glutamate + NADH + H+ (R00707, EC 1.2.1.88). Catalysed by RHH-type transcriptional regulator, proline utilization regulon repressor / proline dehydrogenase / delta 1-pyrroline-5-carboxylate dehydrogenase: putA.
* 2-Oxoglutarate <=> L-Glutamate. L-Glutamate + NAD+ + H2O <=> 2-Oxoglutarate + Ammonia + NADH + H+ (R00243, EC 1.4.1.2). Catalysed by glutamate dehydrogenase: FAH67_01640.
* (4R)-4-Hydroxy-2-oxoglutarate <=> L-erythro-4-Hydroxyglutamate. L-erythro-4-Hydroxyglutamate + 2-Oxoglutarate <=> (4R)-4-Hydroxy-2-oxoglutarate + L-Glutamate (R05052, EC 2.6.1.1). Catalysed by aspartate aminotransferase: FAH67_06520.
* L-erythro-4-Hydroxyglutamate <=> L-1-Pyrroline-3-hydroxy-5-carboxylate. L-1-Pyrroline-3-hydroxy-5-carboxylate + NAD+ + 2 H2O <=> L-erythro-4-Hydroxyglutamate + NADH + H+ (R04444, EC 1.2.1.88). Catalysed by RHH-type transcriptional regulator, proline utilization regulon repressor / proline dehydrogenase / delta 1-pyrroline-5-carboxylate dehydrogenase: putA.
* L-erythro-4-Hydroxyglutamate <=> L-1-Pyrroline-3-hydroxy-5-carboxylate. L-1-Pyrroline-3-hydroxy-5-carboxylate + NADP+ + 2 H2O <=> L-erythro-4-Hydroxyglutamate + NADPH + H+ (R04445, EC 1.2.1.88). Catalysed by RHH-type transcriptional regulator, proline utilization regulon repressor / proline dehydrogenase / delta 1-pyrroline-5-carboxylate dehydrogenase: putA.
* L-erythro-4-Hydroxyglutamate <=> L-4-Hydroxyglutamate semialdehyde. L-erythro-4-Hydroxyglutamate + NADH + H+ <=> L-4-Hydroxyglutamate semialdehyde + NAD+ + H2O (R05051, EC 1.2.1.88). Catalysed by RHH-type transcriptional regulator, proline utilization regulon repressor / proline dehydrogenase / delta 1-pyrroline-5-carboxylate dehydrogenase: putA.
* Glycolaldehyde <=> Glycolate. Glycolaldehyde + NAD+ + H2O <=> Glycolate + NADH + H+ (R01333, EC 1.2.1.21). Catalysed by lactaldehyde dehydrogenase / glycolaldehyde dehydrogenase: aldA (FAH67_10145).
* Pyruvate <=> (S)-Lactate. (S)-Lactate + 2 Ferricytochrome c <=> Pyruvate + 2 Ferrocytochrome c + 2 H+ (R00196, EC 1.1.2.3). Catalysed by L-lactate dehydrogenase (cytochrome): FAH67_03440.
* Acetaldehyde <=> Acetate. Acetaldehyde + NAD+ + H2O <=> Acetate + NADH + H+ (R00710, EC 1.2.1.3). Catalysed by aldehyde dehydrogenase (NAD+): FAH67_06180.
* Methylglyoxal <=> Pyruvate. Methylglyoxal + NAD+ + H2O <=> Pyruvate + NADH + H+ (R00203, EC 1.2.1.22). Catalysed by lactaldehyde dehydrogenase / glycolaldehyde dehydrogenase: aldA.
* Pyruvate <=> Acetyl-CoA. Pyruvate + CoA + NAD+ <=> Acetyl-CoA + CO2 + NADH + H+ (R00209, EC 1.2.1.104). Catalysed by pyruvate dehydrogenase E1 component: aceE (FAH67_04345); dihydrolipoyl dehydrogenase: lpdA, FAH67_05435; pyruvate dehydrogenase E2 component (dihydrolipoyllysine-residue acetyltransferase): aceF (FAH67_04350).
* Pyruvate <=> Acetyl-CoA. Acetyl-CoA + Formate <=> CoA + Pyruvate (R00212, EC 2.3.1.54). Catalysed by formate C-acetyltransferase: pflB (FAH67_03320).
* Pyruvate <=> (R)-Lactate. (R)-Lactate + NAD+ <=> Pyruvate + NADH + H+ (R00704, EC 1.1.1.28). Catalysed by D-lactate dehydrogenase (quinone): FAH67_04635.
* L-Cysteate <=> 3-Sulfopyruvate. L-Cysteate + 2-Oxoglutarate <=> 3-Sulfopyruvate + L-Glutamate (R02433, EC 2.6.1.1). Catalysed by aspartate aminotransferase: FAH67_06520.
* D-Alanine <=> D-Alanyl-D-alanine. ATP + 2 D-Alanine <=> ADP + Orthophosphate + D-Alanyl-D-alanine (R01150, EC 6.3.2.4). Catalysed by D-alanine-D-alanine ligase: FAH67_07915.
* 3-Sulfinylpyruvate <=> 3-Sulfino-L-alanine. 3-Sulfino-L-alanine + 2-Oxoglutarate <=> 3-Sulfinylpyruvate + L-Glutamate (R02619, EC 2.6.1.1). Catalysed by aspartate aminotransferase: FAH67_06520.
* L-Cysteine + [Enzyme]-cysteine <=> [Enzyme]-S-sulfanylcysteine. [Enzyme]-cysteine + L-Cysteine <=> [Enzyme]-S-sulfanylcysteine + L-Alanine (R07460, EC 2.8.1.7). Catalysed by cysteine desulfurase: iscS (FAH67_03430).
* Pyruvate <=> (R)-Lactate. (R)-Lactate + Quinone <=> Pyruvate + Hydroquinone (R11591, EC 1.1.5.12). Catalysed by D-lactate dehydrogenase (quinone): FAH67_04635.
* Mercaptopyruvate <=> L-Cysteine. L-Cysteine + 2-Oxoglutarate <=> Mercaptopyruvate + Glutamate (R00896, EC 2.6.1.1). Catalysed by aspartate aminotransferase: FAH67_06520.
* Phosphoenolpyruvate <=> Pyruvate. Nucleoside triphosphate + Pyruvate <=> NDP + Phosphoenolpyruvate (R02320, EC 2.7.1.40). Catalysed by pyruvate kinase: pyk.
* Oxaloacetate <=> L-Aspartate. L-Aspartate + H2O + Oxygen <=> Oxaloacetate + Ammonia + Hydrogen peroxide (R00357, EC 1.4.3.16). Catalysed by L-aspartate oxidase: nadB.
* Glyoxylate <=> Glycolate. Glycolate + NAD+ <=> Glyoxylate + NADH + H+ (R00717, EC 1.1.1.29). Catalysed by glycerate dehydrogenase: FAH67_09495.
* 2-Oxoglutarate <=> Succinyl-CoA. 2-Oxoglutarate + CoA + NAD+ <=> Succinyl-CoA + CO2 + NADH + H+ (R08549, EC 1.2.1.105). Catalysed by 2-oxoglutarate dehydrogenase E1 component: FAH67_00980; dihydrolipoyl dehydrogenase: lpdA, FAH67_05435; 2-oxoglutarate dehydrogenase E2 component (dihydrolipoamide succinyltransferase): odhB.
* 5'-S-Methyl-5'-thioinosine <=> S-Methyl-5-thio-D-ribose 1-phosphate. 5'-S-Methyl-5'-thioinosine + Orthophosphate <=> Hypoxanthine + S-Methyl-5-thio-D-ribose 1-phosphate (R09668, EC 2.4.2.44). Catalysed by 5'-methylthioinosine phosphorylase: FAH67_03980.
* (S)-Methylmalonate semialdehyde <=> Methylmalonate. (S)-Methylmalonate semialdehyde + NAD+ + H2O <=> Methylmalonate + NADH + H+ (R03869, EC 1.2.1.3). Catalysed by aldehyde dehydrogenase (NAD+): FAH67_06180.
* (9Z,12Z,15Z)-Octadecatrienoic acid <=> Phosphatidylcholine. Phosphatidylcholine + H2O <=> 1-Acyl-sn-glycero-3-phosphocholine + (9Z,12Z,15Z)-Octadecatrienoic acid (R07859, EC 3.1.1.4). Catalysed by phospholipase A1/A2: FAH67_00240.
* (9Z,12Z,15Z)-Octadecatrienoic acid <=> Phosphatidylcholine. Phosphatidylcholine + H2O <=> 2-Acyl-sn-glycero-3-phosphocholine + (9Z,12Z,15Z)-Octadecatrienoic acid (R07860, EC 3.1.1.32). Catalysed by phospholipase A1/A2: FAH67_00240.
* D-Phenylalanine <=> Phenylpyruvate. D-Phenylalanine + H2O + Quinone <=> Phenylpyruvate + Ammonia + Hydroquinone (R01374, EC 1.4.5.1). Catalysed by D-amino-acid dehydrogenase: FAH67_10220.
* 2-Phenylacetamide <=> Phenylacetic acid. 2-Phenylacetamide + H2O <=> Phenylacetic acid + Ammonia (R02540, EC 3.5.1.4). Catalysed by amidase: FAH67_07935.
* 4-Hydroxyphenylacetate <=> 3,4-Dihydroxyphenylacetate. 4-Hydroxyphenylacetate + Oxygen + NADH + H+ <=> 3,4-Dihydroxyphenylacetate + NAD+ + H2O (R02698, EC 1.14.14.9). Catalysed by flavin reductase (NADH): hpaC.
* Itaconate <=> Itaconyl-CoA. ATP + Itaconate + CoA <=> ADP + Orthophosphate + Itaconyl-CoA (R02404, EC 6.2.1.5). Catalysed by succinyl-CoA synthetase alpha subunit: sucD; succinyl-CoA synthetase beta subunit: sucC.
* GTP <=> Guanosine 3'-diphosphate 5'-triphosphate. ATP + GTP <=> AMP + Guanosine 3'-diphosphate 5'-triphosphate (R00429, EC 2.7.6.5). Catalysed by GTP pyrophosphokinase: FAH67_06360; GTP diphosphokinase / guanosine-3',5'-bis(diphosphate) 3'-diphosphatase: FAH67_01625.
* Guanosine 3'-diphosphate 5'-triphosphate <=> Guanosine 3',5'-bis(diphosphate). Guanosine 3'-diphosphate 5'-triphosphate + H2O <=> Guanosine 3',5'-bis(diphosphate) + Orthophosphate (R03409, EC 3.6.1.11, 3.6.1.40). Catalysed by exopolyphosphatase / guanosine-5'-triphosphate,3'-diphosphate pyrophosphatase: ppx (FAH67_02635).
* Guanosine 3',5'-bis(diphosphate) <=> GDP. Guanosine 3',5'-bis(diphosphate) + H2O <=> GDP + Diphosphate (R00336, EC 3.1.7.2). Catalysed by GTP diphosphokinase / guanosine-3',5'-bis(diphosphate) 3'-diphosphatase: FAH67_01625.
* GDP <=> GTP. GTP + Pyruvate <=> GDP + Phosphoenolpyruvate (R00430, EC 2.7.1.40). Catalysed by pyruvate kinase: pyk.
* GTP <=> 3',5'-Cyclic GMP. GTP <=> 3',5'-Cyclic GMP + Diphosphate (R00434, EC 4.6.1.1). Catalysed by adenylate cyclase: FAH67_10995.
* Guanine <=> GMP. GMP + Diphosphate <=> Guanine + 5-Phospho-alpha-D-ribose 1-diphosphate (R01229, EC 2.4.2.8). Catalysed by hypoxanthine phosphoribosyltransferase: FAH67_08930.
* Xanthine <=> Xanthosine 5'-phosphate. Xanthosine 5'-phosphate + Diphosphate <=> Xanthine + 5-Phospho-alpha-D-ribose 1-diphosphate (R02142, EC 2.4.2.8). Catalysed by hypoxanthine phosphoribosyltransferase: FAH67_08930.
* Xanthosine 5'-phosphate <=> Xanthosine. Xanthosine 5'-phosphate + H2O <=> Xanthosine + Orthophosphate (R02719, EC 3.1.3.5). Catalysed by 5'/3'-nucleotidase: surE.
* dGTP <=> dGMP. dGTP + H2O <=> dGMP + Diphosphate (R01855, EC 3.6.1.-). Catalysed by XTP/dITP diphosphohydrolase: rdgB (FAH67_04720).
* dGTP <=> Deoxyguanosine. dGTP + H2O <=> Deoxyguanosine + Triphosphate (R01856, EC 3.1.5.1). Catalysed by dGTPase: FAH67_07565.
* Deoxyguanosine <=> dGMP. dGMP + H2O <=> Deoxyguanosine + Orthophosphate (R01968, EC 3.1.3.5). Catalysed by 5'/3'-nucleotidase: surE.
* GTP <=> dGTP. GTP + Formate <=> dGTP + CO2 + H2O (R11633, EC 1.1.98.6). Catalysed by ribonucleoside-triphosphate reductase (formate): nrdD (FAH67_04685).
* Dihydrofolate <=> Folate. Dihydrofolate + NAD+ <=> Folate + NADH + H+ (R02235, EC 1.5.1.3). Catalysed by dihydrofolate reductase: FAH67_09520.
* Folate <=> Tetrahydrofolate. Tetrahydrofolate + 2 NAD+ <=> Folate + 2 NADH + 2 H+ (R00937, EC 1.5.1.3). Catalysed by dihydrofolate reductase: FAH67_09520.
* Folinic acid <=> 5,10-Methenyltetrahydrofolate. ATP + Folinic acid + H+ <=> ADP + Orthophosphate + 5,10-Methenyltetrahydrofolate (R02301, EC 6.3.3.2). Catalysed by 5-formyltetrahydrofolate cyclo-ligase: FAH67_10460.
* Tetrahydrofolate <=> 10-Formyltetrahydrofolate. L-Methionyl-tRNA + 10-Formyltetrahydrofolate <=> Tetrahydrofolate + N-Formylmethionyl-tRNA (R03940, EC 2.1.2.9). Catalysed by methionyl-tRNA formyltransferase: FAH67_09800.
* Tetrahydrofolate <=> 5,10-Methenyltetrahydrofolate. 5'-Phosphoribosylglycinamide + 5,10-Methenyltetrahydrofolate + H2O <=> 5'-Phosphoribosyl-N-formylglycinamide + Tetrahydrofolate (R04326, EC 2.1.2.2). Catalysed by phosphoribosylglycinamide formyltransferase 1: FAH67_01650.
* Folate <=> Tetrahydrofolate. Tetrahydrofolate + 2 NADP+ <=> Folate + 2 NADPH + 2 H+ (R00940, EC 1.5.1.3). Catalysed by dihydrofolate reductase: FAH67_09520.
* Dihydrofolate <=> Folate. Dihydrofolate + NADP+ <=> Folate + NADPH + H+ (R02236, EC 1.5.1.3). Catalysed by dihydrofolate reductase: FAH67_09520.
* Thiosulfate <=> Sulfite. Thiosulfate + Cyanide ion <=> Sulfite + Thiocyanate (R01931, EC 2.8.1.1). Catalysed by thiosulfate sulfurtransferase: FAH67_03540.
* P1,P4-Bis(5'-adenosyl)tetraphosphate <=> ADP. P1,P4-Bis(5'-adenosyl)tetraphosphate + H2O <=> 2 ADP (R00125, EC 3.6.1.41). Catalysed by bis(5'-nucleosyl)-tetraphosphatase (symmetrical): FAH67_02100.
* Adenosine <=> Adenine. Adenosine + Orthophosphate <=> Adenine + alpha-D-Ribose 1-phosphate (R01561, EC 2.4.2.1). Catalysed by purine-nucleoside/S-methyl-5'-thioadenosine phosphorylase / adenosine deaminase: pgeF.
* AMP <=> Adenine. AMP + Diphosphate <=> Adenine + 5-Phospho-alpha-D-ribose 1-diphosphate (R00190, EC 2.4.2.7). Catalysed by adenine phosphoribosyltransferase: FAH67_01610.
* ATP <=> 3',5'-Cyclic AMP. ATP <=> 3',5'-Cyclic AMP + Diphosphate (R00089, EC 4.6.1.1). Catalysed by adenylate cyclase: FAH67_10995.
* dATP <=> dADP. dATP + Pyruvate <=> dADP + Phosphoenolpyruvate (R01138, EC 2.7.1.40). Catalysed by pyruvate kinase: pyk.
* dADP <=> dAMP. ATP + dAMP <=> ADP + dADP (R01547, EC 2.7.4.3). Catalysed by adenylate kinase: FAH67_02415.
* dAMP <=> Deoxyadenosine. dAMP + H2O <=> Deoxyadenosine + Orthophosphate (R02088, EC 3.1.3.5). Catalysed by 5'/3'-nucleotidase: surE.
* ATP <=> dATP. ATP + Formate <=> dATP + CO2 + H2O (R11634, EC 1.1.98.6). Catalysed by ribonucleoside-triphosphate reductase (formate): nrdD.
* L-Methionine <=> L-Methionine S-oxide. L-Methionine + Thioredoxin disulfide + H2O <=> L-Methionine S-oxide + Thioredoxin (R02025, EC 1.8.4.14). Catalysed by L-methionine (R)-S-oxide reductase: FAH67_04230.
* 1-(5'-Phosphoribosyl)-5-amino-4-imidazolecarboxamide <=> 5-Amino-4-imidazolecarboxyamide. 1-(5'-Phosphoribosyl)-5-amino-4-imidazolecarboxamide + Diphosphate <=> 5-Amino-4-imidazolecarboxyamide + 5-Phospho-alpha-D-ribose 1-diphosphate (R04378, EC 2.4.2.7). Catalysed by adenine phosphoribosyltransferase: FAH67_01610.
* Hypoxanthine <=> Adenine. Adenine + H2O <=> Hypoxanthine + Ammonia (R01244, EC 3.5.4.2). Catalysed by adenine deaminase: FAH67_03470.
* IMP <=> Hypoxanthine. IMP + Diphosphate <=> Hypoxanthine + 5-Phospho-alpha-D-ribose 1-diphosphate (R01132, EC 2.4.2.8). Catalysed by hypoxanthine phosphoribosyltransferase: FAH67_08930.
* Dimethylallyl diphosphate <=> tRNA containing 6-isopentenyladenosine. Dimethylallyl diphosphate + tRNA adenine <=> Diphosphate + tRNA containing 6-isopentenyladenosine (R01122, EC 2.5.1.75). Catalysed by tRNA dimethylallyltransferase: miaA (FAH67_03490).
* 3-Methyl-2-oxobutanoic acid <=> L-Valine. L-Valine + Pyruvate <=> 3-Methyl-2-oxobutanoic acid + L-Alanine (R01215, EC 2.6.1.66). Catalysed by valine--pyruvate aminotransferase: FAH67_10800; alanine-synthesizing transaminase: FAH67_05190.
* 2-Oxobutanoate <=> Propanoyl-CoA. 2-Oxobutanoate + CoA <=> Propanoyl-CoA + Formate (R06987, EC 2.3.1.54). Catalysed by formate C-acetyltransferase: pflB.
* D-Fructose 1-phosphate <=> Glycerone phosphate. D-Fructose 1-phosphate <=> Glycerone phosphate + D-Glyceraldehyde (R02568, EC 4.1.2.13). Catalysed by fructose-bisphosphate aldolase, class II: FAH67_00275.
* D-Mannose <=> D-Mannose 6-phosphate. Protein N(pi)-phospho-L-histidine + D-Mannose <=> Protein histidine + D-Mannose 6-phosphate (R02630, EC 2.7.1.191). Catalysed by mannose PTS system EIIA component: FAH67_08925.
* beta-D-Glucose <=> beta-D-Glucose 6-phosphate. ATP + beta-D-Glucose <=> ADP + beta-D-Glucose 6-phosphate (R01600, EC 2.7.1.2). Catalysed by glucokinase: FAH67_01345.
* CTP <=> CMP. CTP + H2O <=> CMP + Diphosphate (R00515, EC 3.6.1.-). Catalysed by nucleoside triphosphate pyrophosphatase: FAH67_05395.
* CMP <=> Cytidine. CMP + H2O <=> Cytidine + Orthophosphate (R00511, EC 3.1.3.5). Catalysed by 5'/3'-nucleotidase: surE.
* CDP <=> CMP. ATP + CMP <=> ADP + CDP (R00512, EC 2.7.4.25). Catalysed by CMP/dCMP kinase: FAH67_04775.
* dCTP <=> dUTP. dCTP + H2O <=> dUTP + Ammonia (R02325, EC 3.5.4.13). Catalysed by dCTP deaminase: FAH67_05920.
* dUDP <=> dUMP. ATP + dUMP <=> ADP + dUDP (R02098, EC 2.7.4.9). Catalysed by dTMP kinase: FAH67_05535.
* dUTP <=> UTP. UTP + Formate <=> dUTP + CO2 + H2O (R11635, EC 1.1.98.6). Catalysed by ribonucleoside-triphosphate reductase (formate): nrdD.
* CTP <=> dCTP. CTP + Formate <=> dCTP + CO2 + H2O (R11636, EC 1.1.98.6). Catalysed by ribonucleoside-triphosphate reductase (formate): nrdD.
* L-Serine <=> Dehydroalanine. L-Serine <=> Dehydroalanine + H2O (R00590, EC 4.3.1.17). Catalysed by L-serine dehydratase: FAH67_00050.
* L-Serine <=> 5,10-Methylenetetrahydromethanopterin. L-Serine + 5,6,7,8-Tetrahydromethanopterin <=> 5,10-Methylenetetrahydromethanopterin + Glycine + H2O (R09099, EC 2.1.2.1). Catalysed by glycine hydroxymethyltransferase: FAH67_02905.
* N-Acetyl-D-glucosamine <=> N-Acetyl-alpha-D-glucosamine 1-phosphate. N-Acetyl-D-glucosamine + ATP <=> N-Acetyl-alpha-D-glucosamine 1-phosphate + ADP (R08968, EC 2.7.1.162, 2.7.1.-). Catalysed by N-acetylmuramate 1-kinase: FAH67_10435.
* Chitobiose <=> N-Acetyl-D-glucosamine. Chitobiose + H2O <=> 2 N-Acetyl-D-glucosamine (R00022, EC 3.2.1.52). Catalysed by beta-N-acetylhexosaminidase: nagZ (FAH67_06775).
* Uroporphyrinogen I <=> Coproporphyrinogen I. Uroporphyrinogen I <=> Coproporphyrinogen I + 4 CO2 (R04972, EC 4.1.1.37). Catalysed by uroporphyrinogen decarboxylase: FAH67_02960.
* Hydroxyproline <=> L-1-Pyrroline-3-hydroxy-5-carboxylate. Hydroxyproline + NAD+ <=> L-1-Pyrroline-3-hydroxy-5-carboxylate + NADH + H+ (R03291, EC 1.5.1.2). Catalysed by pyrroline-5-carboxylate reductase: FAH67_09710.
* Hydroxyproline <=> L-1-Pyrroline-3-hydroxy-5-carboxylate. Hydroxyproline + NADP+ <=> L-1-Pyrroline-3-hydroxy-5-carboxylate + NADPH + H+ (R03293, EC 1.5.1.2). Catalysed by pyrroline-5-carboxylate reductase: FAH67_09710.
* alpha-D-Ribose 1-phosphate <=> D-Ribose 5-phosphate (R01057, EC 5.4.2.2). Catalysed by phosphomannomutase / phosphoglucomutase: FAH67_04980.
* UMP <=> UTP. UTP + H2O <=> UMP + Diphosphate (R00662, EC 3.6.1.-). Catalysed by nucleoside triphosphate pyrophosphatase: FAH67_05395.
* UMP <=> Uridine. UMP + H2O <=> Uridine + Orthophosphate (R00963, EC 3.1.3.5). Catalysed by 5'/3'-nucleotidase: surE.
* UMP <=> Uracil. UMP + Diphosphate <=> Uracil + 5-Phospho-alpha-D-ribose 1-diphosphate (R00966, EC 2.4.2.9). Catalysed by uracil phosphoribosyltransferase: FAH67_02260.
* Thiamin diphosphate <=> Thiamin monophosphate. Thiamin diphosphate + H2O <=> Thiamin monophosphate + Orthophosphate (R00615, EC 3.6.1.-). Catalysed by ribosome biogenesis GTPase / thiamine phosphate phosphatase: rsgA.
* Thiamin diphosphate <=> Thiamin triphosphate. Thiamin diphosphate + ADP <=> Thiamin triphosphate + AMP (R11319, EC 2.7.4.3). Catalysed by adenylate kinase: FAH67_02415.
* Inositol 1-phosphate <=> myo-Inositol. Inositol 1-phosphate + H2O <=> myo-Inositol + Orthophosphate (R01185, EC 3.1.3.25). Catalysed by myo-inositol-1(or 4)-monophosphatase: FAH67_02230, FAH67_08175.
* Menaquinone <=> Menaquinol. Menaquinone + H+ + NADH <=> Menaquinol + NAD+ (R02964, EC 1.6.5.2). Catalysed by NAD(P)H dehydrogenase (quinone): wrbA (FAH67_10615).
* 2-Polyprenyl-6-methoxy-1,4-benzoquinone <=> 2-Polyprenyl-3-methyl-6-methoxy-1,4-benzoquinone. 2-Polyprenyl-6-methoxy-1,4-benzoquinone + S-Adenosyl-L-methionine <=> 2-Polyprenyl-3-methyl-6-methoxy-1,4-benzoquinone + S-Adenosyl-L-homocysteine (R08774). Catalysed by demethylmenaquinone methyltransferase / 2-methoxy-6-polyprenyl-1,4-benzoquinol methylase: ubiE.
* meso-2,6-Diaminoheptanedioate <=> UDP-N-acetylmuramoyl-L-alanyl-gamma-D-glutamyl-meso-2,6-diaminopimelate. ATP + UDP-N-acetylmuramoyl-L-alanyl-D-glutamate + meso-2,6-Diaminoheptanedioate <=> ADP + Orthophosphate + UDP-N-acetylmuramoyl-L-alanyl-gamma-D-glutamyl-meso-2,6-diaminopimelate (R02788, EC 6.3.2.13). Catalysed by UDP-N-acetylmuramoyl-L-alanyl-D-glutamate--2,6-diaminopimelate ligase: FAH67_07970.
* UDP-N-acetylmuramoyl-L-alanyl-gamma-D-glutamyl-meso-2,6-diaminopimelate <=> UDP-N-acetylmuramoyl-L-alanyl-D-glutamyl-6-carboxy-L-lysyl-D-alanyl-D-alanine. ATP + UDP-N-acetylmuramoyl-L-alanyl-gamma-D-glutamyl-meso-2,6-diaminopimelate + D-Alanyl-D-alanine <=> ADP + Orthophosphate + UDP-N-acetylmuramoyl-L-alanyl-D-glutamyl-6-carboxy-L-lysyl-D-alanyl-D-alanine (R04617, EC 6.3.2.10). Catalysed by UDP-N-acetylmuramoyl-tripeptide--D-alanyl-D-alanine ligase: FAH67_07965.
* UDP-N-acetylmuramoyl-L-alanyl-D-glutamyl-6-carboxy-L-lysyl-D-alanyl-D-alanine <=> Undecaprenyl-diphospho-N-acetylmuramoyl-L-alanyl-D-glutamyl-meso-2,6-diaminopimeloyl-D-alanyl-D-alanine. UDP-N-acetylmuramoyl-L-alanyl-D-glutamyl-6-carboxy-L-lysyl-D-alanyl-D-alanine + di-trans,poly-cis-Undecaprenyl phosphate <=> UMP + Undecaprenyl-diphospho-N-acetylmuramoyl-L-alanyl-D-glutamyl-meso-2,6-diaminopimeloyl-D-alanyl-D-alanine (R05630, EC 2.7.8.13). Catalysed by phospho-N-acetylmuramoyl-pentapeptide-transferase: FAH67_07955.
* Undecaprenyl-diphospho-N-acetylmuramoyl-L-alanyl-D-glutamyl-meso-2,6-diaminopimeloyl-D-alanyl-D-alanine <=> Undecaprenyl-diphospho-N-acetylmuramoyl-(N-acetylglucosamine)-L-alanyl-D-glutamyl-meso-2,6-diaminopimeloyl-D-alanyl-D-alanine. Undecaprenyl-diphospho-N-acetylmuramoyl-L-alanyl-D-glutamyl-meso-2,6-diaminopimeloyl-D-alanyl-D-alanine + UDP-N-acetyl-alpha-D-glucosamine <=> Undecaprenyl-diphospho-N-acetylmuramoyl-(N-acetylglucosamine)-L-alanyl-D-glutamyl-meso-2,6-diaminopimeloyl-D-alanyl-D-alanine + UDP (R05032, EC 2.4.1.227). Catalysed by UDP-N-acetylglucosamine--N-acetylmuramyl-(pentapeptide) pyrophosphoryl-undecaprenol N-acetylglucosamine transferase: murG (FAH67_07925).
* Sucrose <=> D-Fructose. Sucrose + Amylose <=> D-Fructose + Amylose (R01823, EC 2.4.1.4). Catalysed by amylosucrase: FAH67_04225.
* D-Glucuronolactone <=> D-Glucarate. D-Glucuronolactone + NAD+ + 2 H2O <=> D-Glucarate + NADH + H+ (R02957, EC 1.2.1.3). Catalysed by aldehyde dehydrogenase (NAD+): FAH67_06180.
* O-Succinyl-L-homoserine <=> 2-Oxobutanoate. O-Succinyl-L-homoserine + H2O <=> 2-Oxobutanoate + Succinate + Ammonia (R00999, EC 2.5.1.48). Catalysed by cystathionine gamma-synthase: FAH67_03455.
* O-Succinyl-L-homoserine <=> L-Homocysteine. O-Succinyl-L-homoserine + Hydrogen sulfide <=> L-Homocysteine + Succinate (R01288, EC 2.5.1.48, 2.5.1.-). Catalysed by cystathionine gamma-synthase: FAH67_03455; O-succinylhomoserine sulfhydrylase: metZ (FAH67_05865).
* Indole-3-acetaldehyde <=> Indole-3-acetate. Indole-3-acetaldehyde + NAD+ + H2O <=> Indole-3-acetate + NADH + H+ (R02678, EC 1.2.1.3). Catalysed by aldehyde dehydrogenase (NAD+): FAH67_06180.
* (Indol-3-yl)acetamide <=> Indole-3-acetate. (Indol-3-yl)acetamide + H2O <=> Indole-3-acetate + Ammonia (R03096, EC 3.5.1.4). Catalysed by amidase: FAH67_07935.
* 3-Hydroxyanthranilate <=> Cinnavalininate. 2 3-Hydroxyanthranilate + 4 Oxygen <=> Cinnavalininate + 2 Superoxide + 2 Hydrogen peroxide + 2 H+ (R02670, EC 1.11.1.6). Catalysed by catalase: FAH67_10855.
* Nicotinate D-ribonucleotide <=> Nicotinate. Nicotinate D-ribonucleotide + Diphosphate + ADP + Orthophosphate <=> Nicotinate + 5-Phospho-alpha-D-ribose 1-diphosphate + ATP + H2O + H+ (R01724, EC 6.3.4.21). Catalysed by nicotinate phosphoribosyltransferase: pncB (FAH67_00400).
* Nicotinate <=> Nicotinamide. Nicotinamide + H2O <=> Nicotinate + Ammonia (R01268, EC 3.5.1.19). Catalysed by nicotinamidase/pyrazinamidase: FAH67_09465.
